Methionine and cysteine metabolism in an organism or community that the file does not name
Subsystem of MegaModel for ASV00120 from 4 GCFs (ModelSEED/ProjectNotebooks), a genome-scale metabolic model of an organism or community that the file does not name. It holds 5 reactions and 5 genes.
The model file names no subsystems; reactions are grouped by the subsystem or pathway that their identifiers have in BiGG, VMH, KEGG or MetaCyc, so a group may be only a fragment of its pathway.

1. Methyltransferase, EC 2.1.1.-
   5 Methyltetrahydropteroyltri L glutamate + S-Adenosyl-L-homocysteine + H+ <=> S-Adenosyl-L-methionine + Tetrahydropteroyltri L glutamate  (cytosol)
   Genes: HMPREF1025_RS02875

2. 5 methyltetrahydropteroyltriglutamate homocysteine S methyltransferase, EC 2.1.1.14
   5 Methyltetrahydropteroyltri L glutamate + L-homocysteine => L-methionine + Tetrahydropteroyltri L glutamate  (cytosol)
   Genes: HMPREF1025_RS02875

3. Serine acetyltransferase (EC 2.3.1.30)
   Acetyl-CoA + L-serine => O-Acetyl-L-serine + CoA  (cytosol)
   Genes: HMPREF1025_RS00605

4. cysteine synthase (Thiosulfate), EC 2.5.1.47
   O-Acetyl-L-serine + Reduced thioredoxin + thiosulfate(2-) <=> Acetate + L-cysteine + H+ + Sulfite + Oxidized thioredoxin  (cytosol)
   Genes: HMPREF1025_RS01020

5. L-Serine Ammonia-Lyase Ec:4.3.1.17
   L-serine => Ammonium + Pyruvate  (cytosol)
   Genes: HMPREF1025_RS01740 and HMPREF1025_RS01745